AGORA2 Enterococcus faecalis TX0027: Exchange/demand reaction
Organism: Enterococcus faecalis TX0027
188 reactions and 139 genes.

- ATP + Water => ADP + proton + hydrogenphosphate in the cytosol. Demand for ATP, Cytosolic, no gene assigned.
- => DNA replication in the cytosol. DNA replication, encoded by HMPREF9501_RS05285 and HMPREF9501_RS07915 and HMPREF9501_RS04985 and (HMPREF9501_RS04925 or WP_002357626.1) and unknown gene and HMPREF9501_RS14065 and HMPREF9501_RS10840 and (WP_002356013.1 or HMPREF9501_RS07920) and HMPREF9501_RS08860 and HMPREF9501_RS05290 and HMPREF9501_RS18520 and HMPREF9501_RS13975 and unknown gene and (HMPREF9501_RS07900 or WP_002359210.1) and HMPREF9501_RS15195 and HMPREF9501_RS04930 and (HMPREF9501_RS07885 or WP_002393727.1 or HMPREF9501_RS10350 or WP_002364345.1 or HMPREF9501_RS03785 or HMPREF9501_RS13115 or WP_002365160.1 or WP_010821221.1 or WP_002365967.1 or HMPREF9501_RS13185 or WP_002364599.1) and (HMPREF9501_RS04845 or WP_002361790.1) and (WP_002361457.1 or HMPREF9501_RS07895) and HMPREF9501_RS08855 and (WP_002357484.1 or HMPREF9501_RS05445) and (HMPREF9501_RS03925 or HMPREF9501_RS17640 or HMPREF9501_RS16015) and HMPREF9501_RS15070.
- => Protein biosynthesis in the cytosol. Protein biosynthesis, encoded by HMPREF9501_RS17865 and HMPREF9501_RS08195 and HMPREF9501_RS14460 and HMPREF9501_RS11015 and HMPREF9501_RS09570 and HMPREF9501_RS13765 and HMPREF9501_RS17795 and HMPREF9501_RS12930 and (HMPREF9501_RS11345 or HMPREF9501_RS13595) and HMPREF9501_RS09650 and HMPREF9501_RS07720 and HMPREF9501_RS18650 and HMPREF9501_RS08700 and HMPREF9501_RS08880 and (HMPREF9501_RS05880 or HMPREF9501_RS17325) and HMPREF9501_RS0103400 and HMPREF9501_RS07710 and HMPREF9501_RS09545 and HMPREF9501_RS09540 and HMPREF9501_RS14735 and HMPREF9501_RS09560 and HMPREF9501_RS14730 and HMPREF9501_RS18165 and HMPREF9501_RS13755 and unknown gene and HMPREF9501_RS07180 and HMPREF9501_RS07870 and HMPREF9501_RS09555 and HMPREF9501_RS11020 and HMPREF9501_RS18645 and (HMPREF9501_RS15545 or HMPREF9501_RS09550 or HMPREF9501_RS06465) and HMPREF9501_RS17790 and HMPREF9501_RS09590 and HMPREF9501_RS09595 and HMPREF9501_RS09620 and HMPREF9501_RS09605 and HMPREF9501_RS18155 and HMPREF9501_RS07925 and (HMPREF9501_RS06605 or WP_002399064.1) and HMPREF9501_RS11045 and (HMPREF9501_RS08205 or HMPREF9501_RS06450 or HMPREF9501_RS15550 or HMPREF9501_RS13825) and HMPREF9501_RS16435 and HMPREF9501_RS09530 and HMPREF9501_RS09580 and HMPREF9501_RS16440 and HMPREF9501_RS09600 and HMPREF9501_RS18320 and (HMPREF9501_RS09175 or HMPREF9501_RS18540 or HMPREF9501_RS06460) and (HMPREF9501_RS07460 or HMPREF9501_RS08390) and HMPREF9501_RS09565 and (HMPREF9501_RS15185 or WP_002365369.1) and HMPREF9501_RS09490 and HMPREF9501_RS09610 and HMPREF9501_RS09500 and HMPREF9501_RS09585 and HMPREF9501_RS09575 and HMPREF9501_RS07155 and HMPREF9501_RS06245 and HMPREF9501_RS09525 and HMPREF9501_RS13760 and HMPREF9501_RS09535 and HMPREF9501_RS10715 and HMPREF9501_RS09520 and HMPREF9501_RS09495 and HMPREF9501_RS06580 and HMPREF9501_RS09480 and HMPREF9501_RS05665 and HMPREF9501_RS11165 and HMPREF9501_RS09615 and HMPREF9501_RS07890 and HMPREF9501_RS08875 and HMPREF9501_RS09645 and HMPREF9501_RS15150 and HMPREF9501_RS08870 and HMPREF9501_RS07880 and HMPREF9501_RS0103395 and HMPREF9501_RS04475.
- => RNA transcription in the cytosol. RNA transcription, encoded by unknown gene and HMPREF9501_RS18675 and HMPREF9501_RS15075 and (WP_002356011.1 or HMPREF9501_RS07930) and HMPREF9501_RS05020 and HMPREF9501_RS09485 and HMPREF9501_RS14370 and HMPREF9501_RS04850 and HMPREF9501_RS14375 and HMPREF9501_RS06250 and unknown gene and HMPREF9501_RS18680 and HMPREF9501_RS03880.
Boundary reactions, cytosol, leaves the system: 2-(Hydroxymethyl)phenol; 4-Hydroxy-benzyl alcohol; 5-deoxyribose; 5-Methylthio-D-ribose; glycolaldehyde; Hydroquinone; Sodium; teichuronic acid (GlcA + GalNac, 45 repeating unit).
Boundary reactions, cytosol, both ways: 4,5-dihydroxy-2,3-pentanedione; Produced biomass; Peptidoglycan polymer (n-1 subunits).
Boundary reactions, extracellular space, both ways: 1,5-Diaminopentane; 2-Oxobutanoate; L-dopa; 4-Aminobenzoate; 4-Amino-5-hydroxymethyl-2-methylpyrimidine; 5-Fluorouracil; 5-Methyltetrahydrofolate; 7-Aminoclonazepam; chenodeoxycholate; Acetate; Acetaldehyde; N-acetyl-D-glucosamine; (R)-Acetoin; Adenine; Adenosine; Adenosylcobalamin; L-alanine; L-alanyl-L-aspartate; L-alanyl-L-glutamine; L-alanyl-L-glutamate; L-alanylglycine; L-alanyl-L-histidine; L-alanyl-L-leucine; L-alanyl-L-threonine; Allantoin; 7-Amino Nitrozepam; L-arabinose; Arbutin; L-arginine; Arsenobetaine; L-asparagine; L-aspartate; Biotin; calcium(2+); Cob(I)alamin; Cob(II)alamin; Cadmium; cellobiose; L-cysteinylglycine; Chloramphenicol; Choline; Cholate; Choline sulfate; Citrate; Chloride; Carbon dioxide; Co2+; L-Carnitine; cytosine; crotonobetaine; Cu2+; L-cysteine; Clonazepam; deoxycholic acid; Gemcitabine; 2,2-Difluorodeoxyuridine; glycochenodeoxycholate; Dopamine; 2-deoxy-D-ribose; Ethanolamine; Ethanol; 5-Fluorocytosine; Fe2+; Fe3+; Ferrichrome; Folate; Formate; D-Fructose; D-Galactose; galactitol; D-Glucosamine; gamma-butyrobetaine; glycocholate; D-glucose; D-gluconate; L-glutamine; L-glutamate; Glycine; Glycyl-L-asparagine; Glycyl-L-aspartate; glycine betaine; Glycerol; Gly-Cys; Glycyl-L-glutamine; Glycyl-L-glutamate; Glycylleucine; Glycyl-L-methionine; Glycylphenylalanine; Glycylproline; Glycyl-L-tyrosine; Guanine; proton; Water; Hydrogen sulfide; Hg2+; L-histidine; Hypoxanthine; L-isoleucine; potassium; Kestose (2 fru, 1 glc inulin-type fructo-oligosaccharide); Kestopentaose (4 fru, 1 glc inulin-type fructo-oligosaccharide); Kestotetraose (3 fru, 1 glc inulin-type fructo-oligosaccharide); L-lactate; Lactulose; Lactose; L-leucine; L-lysine; L-malate; Maltose; Maltohexaose; maltotriose; D-Mannose; D-Methionine; L-methionine; L-methionyl-L-alanine; L-methionine-R-sulfoxide; L-Methionine Sulfoxide; magnesium; Mn2+; D-Mannitol; Menaquinone 7; Menaquinone 8; Sodium; Nicotinate; Nitrosochloramphenicol; Ammonium; NMN; Nitrite; Nitrate; Nitrazepam, Benzalin, Neozepam; O2; Ornithine; Lead; L-phenylalanine; Protoheme; hydrogenphosphate; (R)-Pantothenate; Diphosphate; L-proline; Putrescine; Pyridoxamine; Pyridoxal; Pyridoxine; Pyruvate; Ubiquinone-8; R406; R788 (Fostamatinib); D-ribose; Riboflavin; Salicin.
Boundary reactions, extracellular space, both ways: D-glucitol; L-serine; sulfate; Spermidine; Succinate; Sucrose; Taurine; taurocholate; taurochenodeoxycholate; Taurodeoxycholic acid; 5,6,7,8-Tetrahydrofolate; Thiamin; L-threonine; trimethylamine; Trimethylamine N-oxide; Trehalose; L-tryptophan; Tyramine; L-tyrosine; uracil; L-valine; Xanthine; Zinc.

Genes: HMPREF9501_RS05285, HMPREF9501_RS07915, HMPREF9501_RS04985, HMPREF9501_RS04925, WP_002357626.1, HMPREF9501_RS14065, HMPREF9501_RS10840, WP_002356013.1, HMPREF9501_RS07920, HMPREF9501_RS08860, HMPREF9501_RS05290, HMPREF9501_RS18520, HMPREF9501_RS13975, HMPREF9501_RS07900, WP_002359210.1, HMPREF9501_RS15195, HMPREF9501_RS04930, HMPREF9501_RS07885, WP_002393727.1, HMPREF9501_RS10350, WP_002364345.1, HMPREF9501_RS03785, HMPREF9501_RS13115, WP_002365160.1, WP_010821221.1, WP_002365967.1, HMPREF9501_RS13185, WP_002364599.1, HMPREF9501_RS04845, WP_002361790.1, WP_002361457.1, HMPREF9501_RS07895, HMPREF9501_RS08855, WP_002357484.1, HMPREF9501_RS05445, HMPREF9501_RS03925, HMPREF9501_RS17640, HMPREF9501_RS16015, HMPREF9501_RS15070, HMPREF9501_RS17865, HMPREF9501_RS08195, HMPREF9501_RS14460, HMPREF9501_RS11015, HMPREF9501_RS09570, HMPREF9501_RS13765, HMPREF9501_RS17795, HMPREF9501_RS12930, HMPREF9501_RS11345, HMPREF9501_RS13595, HMPREF9501_RS09650, HMPREF9501_RS07720, HMPREF9501_RS18650, HMPREF9501_RS08700, HMPREF9501_RS08880, HMPREF9501_RS05880, HMPREF9501_RS17325, HMPREF9501_RS0103400, HMPREF9501_RS07710, HMPREF9501_RS09545, HMPREF9501_RS09540, HMPREF9501_RS14735, HMPREF9501_RS09560, HMPREF9501_RS14730, HMPREF9501_RS18165, HMPREF9501_RS13755, HMPREF9501_RS07180, HMPREF9501_RS07870, HMPREF9501_RS09555, HMPREF9501_RS11020, HMPREF9501_RS18645, HMPREF9501_RS15545, HMPREF9501_RS09550, HMPREF9501_RS06465, HMPREF9501_RS17790, HMPREF9501_RS09590, HMPREF9501_RS09595, HMPREF9501_RS09620, HMPREF9501_RS09605, HMPREF9501_RS18155, HMPREF9501_RS07925, HMPREF9501_RS06605, WP_002399064.1, HMPREF9501_RS11045, HMPREF9501_RS08205, HMPREF9501_RS06450, HMPREF9501_RS15550, HMPREF9501_RS13825, HMPREF9501_RS16435, HMPREF9501_RS09530, HMPREF9501_RS09580, HMPREF9501_RS16440, HMPREF9501_RS09600, HMPREF9501_RS18320, HMPREF9501_RS09175, HMPREF9501_RS18540, HMPREF9501_RS06460, HMPREF9501_RS07460, HMPREF9501_RS08390, HMPREF9501_RS09565, HMPREF9501_RS15185, WP_002365369.1, HMPREF9501_RS09490, HMPREF9501_RS09610, HMPREF9501_RS09500, HMPREF9501_RS09585, HMPREF9501_RS09575, HMPREF9501_RS07155, HMPREF9501_RS06245, HMPREF9501_RS09525, HMPREF9501_RS13760, HMPREF9501_RS09535, HMPREF9501_RS10715, HMPREF9501_RS09520, HMPREF9501_RS09495, HMPREF9501_RS06580, HMPREF9501_RS09480, HMPREF9501_RS05665, HMPREF9501_RS11165, HMPREF9501_RS09615, HMPREF9501_RS07890, HMPREF9501_RS08875, HMPREF9501_RS09645, HMPREF9501_RS15150, HMPREF9501_RS08870, HMPREF9501_RS07880, HMPREF9501_RS0103395, HMPREF9501_RS04475, HMPREF9501_RS18675, HMPREF9501_RS15075, WP_002356011.1, HMPREF9501_RS07930, HMPREF9501_RS05020, HMPREF9501_RS09485, HMPREF9501_RS14370, HMPREF9501_RS04850, HMPREF9501_RS14375, HMPREF9501_RS06250, HMPREF9501_RS18680, HMPREF9501_RS03880